One subsystem of 1496.6000.PATRIC.KEGGprot.bhi (csbl/cdifficile_diet_interactions), a genome-scale metabolic model of an organism or community that the file does not name: 3 reactions and 6 genes.
The model file names no subsystems; reactions are grouped by the subsystem or pathway that their identifiers have in BiGG, VMH, KEGG or MetaCyc, so a group may be only a fragment of its pathway.
The model names genes by KEGG entries, such as fnu:FN1424. These are probably homologs, not this organism's own genes.

reaction | equation | compartment | EC | gene rule | PMID
Acyl-Coa Oxidase | Hexanoyl-CoA + O2 → H2O2 + (2E)-Hexenoyl-CoA | cytosol | 1.3.3.6 | fnu:FN1424 or nth:Nther_1881 or psyt:DSAG12_01122 or ctc:CTC_01387 or cdf:CD630_10540 or acac:EYQ97_00785 | -
Acyl-Coa Oxidase | Myristoyl-CoA + O2 → (2E)-Tetradecenoyl-CoA + H2O2 | cytosol | 1.3.3.6 | psyt:DSAG12_01122 | -
Acyl-Coa Oxidase | O2 + Palmitoyl-CoA → (2E)-Hexadecenoyl-CoA + H2O2 | cytosol | 1.3.3.6 | psyt:DSAG12_01122 | -

Subsystem: fatty acid beta-oxidation II (peroxisome)